Beta oxidation of poly-unsaturated fatty acids (mitochondrial) in Homo sapiens
Subsystem of blankName (saracardoso/Metabolic_Models), a genome-scale metabolic model of Homo sapiens. It holds 22 reactions and 11 genes.

1. MAR01174, EC 2.3.1.16, 1.1.1.211
   3-oxo-10(R)-hydroxy-octadeca-(6E,8E,12Z)-trienoate + CoA -> 8(R)-hydroxy-hexadeca-(4E,6E,10Z)-trienoate + acetyl-CoA  (mitochondria)
   Genes: HADHA and HADHB and ACAA2
   Evidence: PMID 11356170

2. MAR01175, EC 1.3.3.6
   8(R)-hydroxy-hexadeca-(4E,6E,10Z)-trienoate + O2 -> 8(R)-hydroxy-hexadeca-(2E,4E,6E,10Z)-tetraenoate + H2O2  (mitochondria)
   Genes: ACOX3 or ACOX1
   Evidence: PMID 11356170

3. MAR01176, EC 1.3.1.34
   8(R)-hydroxy-hexadeca-(2E,4E,6E,10Z)-tetraenoate + H+ + NADPH -> 8(R)-hydroxy-hexadeca-(2E,6E,10Z)-trienoate + NADP+  (mitochondria)
   Genes: DECR1 or DECR2
   Evidence: PMID 11356170

4. MAR01177, EC 4.2.1.17
   8(R)-hydroxy-hexadeca-(2E,6E,10Z)-trienoate + H2O -> 3(S),8(R)-dihydroxy-(6E,10Z)-hexadecadienoate  (mitochondria)
   Genes: HADHA and EHHADH and ECHS1
   Evidence: PMID 11356170

5. MAR01178, EC 1.1.1.35, 1.1.1.211
   3(S),8(R)-dihydroxy-(6E,10Z)-hexadecadienoate + NAD+ -> 3-oxo-8(R)-hydroxy-hexadeca-(6E,10Z)-dienoate + H+ + NADH  (mitochondria)
   Genes: HSD17B10 and HADHA and HADH
   Evidence: PMID 11356170

6. MAR01179, EC 2.3.1.16, 1.1.1.211
   3-oxo-8(R)-hydroxy-hexadeca-(6E,10Z)-dienoate + CoA -> 6(R)-hydroxy-tetradeca-(4E,8Z)-dienoate + acetyl-CoA  (mitochondria)
   Genes: HADHA and HADHB and ACAA2
   Evidence: PMID 11356170

7. MAR01180, EC 1.3.3.6
   6(R)-hydroxy-tetradeca-(4E,8Z)-dienoate + O2 -> 6(R)-hydroxy-tetradeca-(2E,4E,8Z)-trienoate + H2O2  (mitochondria)
   Genes: ACOX3 or ACOX1
   Evidence: PMID 11356170

8. MAR01181, EC 1.3.1.34
   6(R)-hydroxy-tetradeca-(2E,4E,8Z)-trienoate + H+ + NADPH <-> 6(R)-hydroxy-tetradeca-(2E,8Z)-dienoate + NADP+  (mitochondria)
   Genes: DECR1 or DECR2
   Evidence: PMID 11356170

9. MAR01182, EC 4.2.1.17
   6(R)-hydroxy-tetradeca-(2E,8Z)-dienoate + H2O -> 3(S),6(R)-dihydroxy-tetradec-(8Z)-enoate  (mitochondria)
   Genes: HADHA and EHHADH and ECHS1
   Evidence: PMID 11356170

10. MAR01183, EC 1.1.1.35, 1.1.1.211
   3(S),6(R)-dihydroxy-tetradec-(8Z)-enoate + NAD+ -> 3-oxo-6(R)-hydroxy-tetradec-8-cis-enoate + H+ + NADH  (mitochondria)
   Genes: HSD17B10 and HADHA and HADH
   Evidence: PMID 11356170

11. MAR01184, EC 2.3.1.16, 1.1.1.211
   3-oxo-6(R)-hydroxy-tetradec-8-cis-enoate + CoA -> 4(R)-hydroxy-dodec-(6Z)-enoate + acetyl-CoA  (mitochondria)
   Genes: HADHA and HADHB and ACAA2
   Evidence: PMID 11356170

12. MAR01221, EC 2.3.1.16, 1.1.1.211
   3-oxo-8(S)-hydroxy-hexadeca-(6E,10Z)-dienoate + CoA <-> 6(S)-hydroxy-tetradeca-(4E,8Z)-dienoate + acetyl-CoA  (mitochondria)
   Genes: HADHA and HADHB and ACAA2
   Evidence: PMID 11356170

13. MAR01223, EC 1.3.3.6
   6(S)-hydroxy-tetradeca-(4E,8Z)-dienoate + O2 -> 6(S)-hydroxy-tetradeca-(2E,4E,8Z)-trienoate + H2O2  (mitochondria)
   Genes: ACOX3 or ACOX1
   Evidence: PMID 11356170

14. MAR01222, EC 1.3.1.34
   6(S)-hydroxy-tetradeca-(2E,4E,8Z)-trienoate + H+ + NADPH <-> 6(S)-hydroxy-tetradeca-(2E,8Z)-dienoate + NADP+  (mitochondria)
   Genes: DECR1 or DECR2
   Evidence: PMID 11356170

15. MAR01224, EC 4.2.1.17
   6(S)-hydroxy-tetradeca-(2E,8Z)-dienoate + H2O -> 3(S),6(S)-dihydroxy-tetradec-(8Z)-enoate  (mitochondria)
   Genes: HADHA and EHHADH and ECHS1
   Evidence: PMID 11356170

16. MAR01225, EC 1.1.1.35, 1.1.1.211
   3(S),6(S)-dihydroxy-tetradec-(8Z)-enoate + NAD+ -> 3-oxo-6(S)-hydroxy-tetradec-(8Z)-enoate + H+ + NADH  (mitochondria)
   Genes: HSD17B10 and HADHA and HADH
   Evidence: PMID 11356170

17. MAR01226, EC 2.3.1.16, 1.1.1.211
   3-oxo-6(S)-hydroxy-tetradec-(8Z)-enoate + CoA -> 4(S)-hydroxy-dodec-(6Z)-enoate + acetyl-CoA  (mitochondria)
   Genes: HADHA and HADHB and ACAA2
   Evidence: PMID 11356170

18. MAR01216, EC 2.3.1.16, 1.1.1.211
   3-oxo-10(S)-hydroxy-octadeca-(6E,8E,12Z)-trienoate + CoA -> 8(S)-hydroxy-hexadeca-(4E,6E,10Z)-trienoate + acetyl-CoA  (mitochondria)
   Genes: HADHA and HADHB and ACAA2
   Evidence: PMID 11356170

19. MAR01217, EC 1.3.3.6
   8(S)-hydroxy-hexadeca-(4E,6E,10Z)-trienoate + O2 -> 8(S)-hydroxy-hexadeca-(2E,4E,6E,10Z)-tetraenoate + H2O2  (mitochondria)
   Genes: ACOX3 or ACOX1
   Evidence: PMID 11356170

20. MAR01218, EC 1.3.1.34
   8(S)-hydroxy-hexadeca-(2E,4E,6E,10Z)-tetraenoate + H+ + NADPH -> 8(S)-hydroxy-hexadeca-(2E,6E,10Z)-trienoate + NADP+  (mitochondria)
   Genes: DECR1 or DECR2
   Evidence: PMID 11356170

21. MAR01219, EC 4.2.1.17
   3(S),8(S)-dihydroxy-(6E,10Z)-hexadecadienoate <-> 8(S)-hydroxy-hexadeca-(2E,6E,10Z)-trienoate + H2O  (mitochondria)
   Genes: HADHA and EHHADH and ECHS1
   Evidence: PMID 11356170

22. MAR01220, EC 1.1.1.35, 1.1.1.211
   3(S),8(S)-dihydroxy-(6E,10Z)-hexadecadienoate + NAD+ <-> 3-oxo-8(S)-hydroxy-hexadeca-(6E,10Z)-dienoate + H+ + NADH  (mitochondria)
   Genes: HSD17B10 and HADHA and HADH
   Evidence: PMID 11356170